Cardiolipin Biosynthesis CL(12:0/12:0/i-15:0/18:0) (SMP0189337)

Organism: Homo sapiens
Category: Metabolite Pathway / Metabolic

Reactions among these elements:
1. Dihydroxyacetone phosphate + NADH => Glycerol 3-phosphate + NAD; enzyme: Glycerol-3-phosphate dehydrogenase [NAD(+)], cytoplasmic (GPD1)
2. Lauroyl-CoA + Glycerol 3-phosphate => Coenzyme A + LysoPA(12:0/0:0); enzyme: Glycerol-3-phosphate acyltransferase (GPAM), glycerol-3-phosphate acyltransferase
3. LysoPA(12:0/0:0) + Lauroyl-CoA => Coenzyme A + PA(12:0/12:0); enzyme: 1-Acyl-sn-glycerol-3-phosphate acyltransferase epsilon

Proteins:
Glycerol-3-phosphate dehydrogenase [NAD(+)], cytoplasmic (GPD1, P21695); 1-Acyl-sn-glycerol-3-phosphate acyltransferase epsilon (AGPAT5, Q9NUQ2); Phosphatidate cytidylyltransferase 2 (CDS2, O95674); CDP-diacylglycerol--glycerol-3-phosphate 3-phosphatidyltransferase, mitochondrial (PGS1, Q32NB8); Phosphatidylglycerophosphatase and protein-tyrosine phosphatase 1 (PTPMT1, Q8WUK0); Cardiolipin synthase (CRLS1, Q9UJA2); Glycerol-3-phosphate acyltransferase

Genes in the diagram:
GPAM

Metabolites:
CDP-DG(12:0/12:0); Coenzyme A; Cytidine monophosphate; Cytidine triphosphate; Dihydroxyacetone phosphate; Glycerol 3-phosphate; Hydrogen Ion; Lauroyl-CoA; LysoPA(12:0/0:0); NAD; NADH; PA(12:0/12:0); PG(16:0/16:0); PGP(12:0/12:0); Phosphate; Pyrophosphate; Water

Description:
Cardiolipin (CL) is an important component of the inner mitochondrial membrane where it constitutes about 20% of the total lipid composition. It is essential for the optimal function of numerous enzymes that are involved in mitochondrial energy metabolism (Wikipedia). Cardiolipin biosynthesis occurs mainly in the mitochondria, but there also exists an alternative synthesis route for CDP-diacylglycerol that takes place in the endoplasmic reticulum. This second route may supplement this pathway. All membrane-localized enzymes are coloured dark green in the image. First, dihydroxyacetone phosphate (or glycerone phosphate) from glycolysis is used by the cytosolic enzyme glycerol-3-phosphate dehydrogenase [NAD(+)] to synthesize sn-glycerol 3-phosphate. Second, the mitochondrial outer membrane enzyme glycerol-3-phosphate acyltransferase esterifies an acyl-group to the sn-1 position of sn-glycerol 3-phosphate to form 1-acyl-sn-glycerol 3-phosphate (lysophosphatidic acid or LPA). Third, the enzyme 1-acyl-sn-glycerol-3-phosphate acyltransferase converts LPA into phosphatidic acid (PA or 1,2-diacyl-sn-glycerol 3-phosphate) by esterifying an acyl-group to the sn-2 position of the glycerol backbone. PA is then transferred to the inner mitochondrial membrane to continue cardiolipin synthesis. Fourth, magnesium-dependent phosphatidate cytidylyltransferase catalyzes the conversion of PA into CDP-diacylglycerol. Fifth, CDP-diacylglycerol--glycerol-3-phosphate 3-phosphatidyltransferase synthesizes phosphatidylglycerophosphate (PGP). Sixth, phosphatidylglycerophosphatase and protein-tyrosine phosphatase dephosphorylates PGP to form phosphatidylglycerol (PG). Last, cardiolipin synthase catalyzes the synthesis of cardiolipin by transferring a phosphatidyl group from a second CDP-diacylglycerol to PG. It requires a divalent metal cation cofactor.

References:
PMID 16678169, PMID 21173190, PMID 22409430, PMID 18238778, PMID 16460752, PMID 24549054, PMID 7772607, PMID 14702039, PMID 17974005